One subsystem of Path2Models BMID000000141107, a genome-scale metabolic model of Lactobacillus johnsonii (strain FI9785): 1 reaction and 1 gene.
The model assigns no subsystems; reactions are grouped by the KEGG pathway of their KEGG reaction, so a group may be only a fragment of its pathway. Arrows are two-way because the pipeline did not curate directions.

reaction | equation | compartment | EC | gene rule | PMID
Acetyl-CoA:acetyl-CoA C-acetyltransferase | CoA + acetoacetyl-CoA(4-) <-> 2 acetyl-CoA(4-) | intracellular | 2.3.1.16, 2.3.1.9 | FI9785_1400 | -

Subsystem: Lysine degradation